One subsystem of Path2Models BMID000000140915, a genome-scale metabolic model of Bacillus coagulans (strain 2-6): 27 reactions and 47 genes.
The model assigns no subsystems; reactions are grouped by the KEGG pathway of their KEGG reaction, so a group may be only a fragment of its pathway. Arrows are two-way because the pipeline did not curate directions.

- (6S)-5,6,7,8-tetrahydrofolate + N-formylmethionyl-tRNA(fMet) <=> 10-formyltetrahydrofolate(2-) + Met-tRNA(Met) in the intracellular. 10-Formyltetrahydrofolate:L-methionyl-tRNA N-formyltransferase (EC 2.1.2.9), encoded by BCO26_1081. KEGG R03940.
- H(+) + diphosphate(3-) + AMP + Met-tRNA(Met) <=> ATP + L-methionine zwitterion + tRNA(Met) in the intracellular. L-Methionine:tRNAMet ligase (AMP-forming) (EC 6.1.1.10), encoded by BCO26_0023 or MetaCyc_GHC1_26_MONOMER. KEGG R03659.
- H(+) + ATP + L-cysteine zwitterion + tRNA(Cys) <=> diphosphate(3-) + AMP + L-cysteinyl-tRNA(Cys) in the intracellular. L-Cysteine:tRNA(Cys) ligase (AMP-forming) (EC 6.1.1.16), encoded by BCO26_0099 or MetaCyc_GHC1_106_MONOMER. KEGG R03650.
- H(+) + diphosphate(3-) + AMP + L-isoleucyl-tRNA(Ile) <=> L-isoleucine zwitterion + ATP + tRNA(Ile) in the intracellular. L-Isoleucine:tRNA(Ile) ligase (AMP-forming) (EC 6.1.1.5), encoded by BCO26_1038 or MetaCyc_GHC1_1059_MONOMER. KEGG R03656.
- H(+) + diphosphate(3-) + AMP + Asn-tRNA(Asn) <=> L-asparagine zwitterion + ATP + tRNA(Asn) in the intracellular. L-Asparagine:tRNA(Asn) ligase (AMP-forming) (EC 6.1.1.22), encoded by BCO26_1524 or MetaCyc_GHC1_1546_MONOMER. KEGG R03648.
- ATP + L-aspartate(1-) + tRNA(Asn) <=> diphosphate(3-) + AMP + L-aspartyl-tRNA(Asn) in the intracellular. L-Aspartate:tRNAAsp ligase (AMP-forming) (EC 6.1.1.-, 6.1.1.23), encoded by MetaCyc_GHC1_1546_MONOMER. KEGG R03647.
- ATP + L-aspartate(1-) + tRNA(Asp) <=> diphosphate(3-) + AMP + L-aspartyl-tRNA(Asn) in the intracellular. L-Aspartate:tRNA(Asp) ligase (AMP-forming) (EC 6.1.1.12, 6.1.1.23), encoded by BCO26_1817 or MetaCyc_GHC1_1839_MONOMER. KEGG R05577.
- H2O + ATP + L-glutamine zwitterion + L-aspartyl-tRNA(Asn) <=> 2 H(+) + ADP + L-glutamate + Asn-tRNA(Asn) + phosphate in the intracellular. Asp-tRNA(Asn):L-glutamine amido-ligase (ADP-forming) (EC 6.3.5.6), encoded by BCO26_2640 or BCO26_2641 or BCO26_2642 or MetaCyc_GHC1_2706_MONOMER or MetaCyc_GHC1_2707_MONOMER or MetaCyc_GHC1_2708_MONOMER. KEGG R04212.
- H2O + ATP + L-glutamine zwitterion + L-glutamyl-tRNA(Glu) <=> 2 H(+) + ADP + L-glutamate + Gln-tRNA(Gln) + phosphate in the intracellular. Glu-tRNA(Gln):L-glutamine amido-ligase(ADP-forming) (EC 6.3.5.7), encoded by BCO26_2640 or BCO26_2641 or BCO26_2642 or MetaCyc_GHC1_2706_MONOMER or MetaCyc_GHC1_2707_MONOMER or MetaCyc_GHC1_2708_MONOMER. KEGG R03905.
- H(+) + diphosphate(3-) + AMP + Gln-tRNA(Gln) <=> ATP + L-glutamine zwitterion + tRNA(Gln) in the intracellular. L-Glutamine:tRNA(Gln) ligase (AMP-forming) (EC 6.1.1.18), no gene assigned. KEGG R03652.
- H(+) + ATP + tRNA(Gln) + L-glutamate <=> diphosphate(3-) + AMP + L-glutamyl-tRNA(Glu) in the intracellular. L-Glutamate:tRNA(Gln) ligase (AMP-forming) (EC 6.1.1.24), encoded by BCO26_0096 or MetaCyc_GHC1_103_MONOMER. KEGG R03651.
- ATP + L-glutamate + tRNA(Glu) <=> diphosphate(3-) + AMP + L-glutamyl-tRNA(Glu) in the intracellular. L-glutamate:tRNA(Glu) ligase (AMP-forming) (EC 6.1.1.17, 6.1.1.24), encoded by BCO26_0096 or MetaCyc_GHC1_103_MONOMER. KEGG R05578.
- H(+) + diphosphate(3-) + AMP + L-histidyl-tRNA(His) <=> L-histidine zwitterion + ATP + tRNA(His) in the intracellular. L-Histidine:tRNA(His) ligase (AMP-forming) (EC 6.1.1.21), encoded by BCO26_1818 or MetaCyc_GHC1_1840_MONOMER. KEGG R03655.
- H(+) + diphosphate(3-) + AMP + L-phenylalanyl-tRNA(Phe) <=> ATP + tRNA(Phe) + L-phenylalanine in the intracellular. L-Phenylalanine:tRNA(Ala) ligase (AMP-forming) (EC 6.1.1.20), encoded by BCO26_1930 or BCO26_1931 or MetaCyc_GHC1_1953_MONOMER or MetaCyc_GHC1_1954_MONOMER. KEGG R03660.
- 2 H(+) + diphosphate(3-) + AMP + Arg-tRNA(Arg) <=> ATP + L-argininium(1+) + tRNA(Arg) in the intracellular. L-Arginine:tRNA(Arg) ligase (AMP-forming) (EC 6.1.1.19), encoded by BCO26_2838 or MetaCyc_GHC1_2913_MONOMER. KEGG R03646.
- H(+) + diphosphate(3-) + AMP + glycyl-tRNA(Gly) <=> glycine + ATP + tRNA(Gly) in the intracellular. glycine:tRNA(Gly) ligase (AMP-forming) (EC 6.1.1.14), encoded by BCO26_0310 or MetaCyc_GHC1_326_MONOMER. KEGG R03654.
- H(+) + diphosphate(3-) + AMP + L-seryl-tRNA(Ser) <=> ATP + L-serine + tRNA(Ser) in the intracellular. L-Serine:tRNA(Ser) ligase (AMP-forming) (EC 6.1.1.11), encoded by BCO26_0074 or MetaCyc_GHC1_79_MONOMER. KEGG R03662.
- H(+) + ATP + L-serine + tRNA(Sec) <=> diphosphate(3-) + AMP + L-seryl-tRNA(Sec) in the intracellular. L-serine:tRNASec ligase (AMP-forming) (EC 6.1.1.11), encoded by BCO26_0074 or MetaCyc_GHC1_79_MONOMER. KEGG R08218.
- H(+) + diphosphate(3-) + AMP + L-valyl-tRNA(Val) <=> L-valine zwitterion + ATP + tRNA(Val) in the intracellular. L-Valine:tRNAVal ligase (AMP-forming) (EC 6.1.1.9), encoded by BCO26_1878 or MetaCyc_GHC1_1900_MONOMER. KEGG R03665.
- H(+) + diphosphate(3-) + AMP + Ala-tRNA(Ala) <=> ATP + L-alanine zwitterion + tRNA(Ala) in the intracellular. L-Alanine:tRNA(Ala) ligase (AMP-forming) (EC 6.1.1.7), encoded by BCO26_1803 or MetaCyc_GHC1_1825_MONOMER. KEGG R03038.
- H(+) + ATP + L-lysinium(1+) + MNXM95609 <=> diphosphate(3-) + AMP + L-lysyl-tRNA(Lys) in the intracellular. L-Lysine:tRNALys ligase (AMP-forming) (EC 6.1.1.6), encoded by BCO26_0065 or MetaCyc_GHC1_69_MONOMER. KEGG R03658.
- H(+) + diphosphate(3-) + AMP + Leu-tRNA(Leu) <=> L-leucine zwitterion + ATP + tRNA(Leu) in the intracellular. L-Leucine:tRNA(Leu) ligase (AMP-forming) (EC 6.1.1.4), encoded by BCO26_2057 or MetaCyc_GHC1_2079_MONOMER. KEGG R03657.
- H(+) + diphosphate(3-) + AMP + L-threonyl-tRNA(Thr) <=> L-threonine zwitterion + ATP + tRNA(Thr) in the intracellular. L-Threonine:tRNA(Thr) ligase (AMP-forming) (EC 6.1.1.3), encoded by BCO26_1950 or MetaCyc_GHC1_1973_MONOMER. KEGG R03663.
- H(+) + diphosphate(3-) + AMP + L-tryptophyl-tRNA(Trp) <=> ATP + tRNA(Trp) + L-tryptophan zwitterion in the intracellular. L-Tryptophan -tRNA(Trp) ligase (AMP-forming) (EC 6.1.1.2), encoded by BCO26_0825 or MetaCyc_GHC1_845_MONOMER. KEGG R03664.
- H(+) + diphosphate(3-) + AMP + L-tyrosyl-tRNA(Tyr) <=> ATP + L-tyrosine zwitterion + tRNA(Tyr) in the intracellular. L-Tyrosine:tRNA(Tyr) ligase (AMP-forming) (EC 6.1.1.1), encoded by BCO26_2006 or MetaCyc_GHC1_2029_MONOMER. KEGG R02918.
- H(+) + diphosphate(3-) + AMP + L-prolyl-tRNA(Pro) <=> L-proline + ATP + tRNA(Pro) in the intracellular. L-proline:tRNA(Pro) ligase (AMP-forming) (EC 6.1.1.15), encoded by BCO26_1170 or MetaCyc_GHC1_1191_MONOMER. KEGG R03661.
- H(+) + phosphate + L-selenocysteinyl-tRNA(Sec) <=> selenophosphate + L-seryl-tRNA(Sec) in the intracellular. selenophosphate:L-seryl-tRNASec selenium transferase (EC 2.9.1.1), no gene assigned. KEGG R08219.

Subsystem: Aminoacyl-tRNA biosynthesis